Pathway: Biosynthesis of secondary metabolites - Rhizobium gallicum bv. gallicum (part 3 of 3)
KEGG pathway rga01110
Organism: Rhizobium gallicum bv. gallicum (Prokaryotes > Bacteria > Alphaproteobacteria > Rhizobium)
Derived from the reference map by orthology, which does not show that the pathway is active here.

Further reactions
D-Ribulose 5-phosphate <=> D-Xylulose 5-phosphate (R01529, EC 5.1.3.1). Catalysed by ribulose-phosphate 3-epimerase: rpe (RGR602_CH02076), RGR602_PC00506, cbbE (RGR602_PC01551).
2-Polyprenyl-6-methoxyphenol <=> 2-Polyprenyl-6-methoxy-1,4-benzoquinone. 2-Polyprenyl-6-methoxyphenol + Oxygen <=> 2-Polyprenyl-6-methoxy-1,4-benzoquinone + H2O (R08773, EC 1.14.13.-). Catalysed by 2-octaprenyl-6-methoxyphenol hydroxylase: RGR602_CH01854, RGR602_CH03894.
2-Polyprenyl-6-methoxy-1,4-benzoquinone <=> 2-Polyprenyl-3-methyl-6-methoxy-1,4-benzoquinone. 2-Polyprenyl-6-methoxy-1,4-benzoquinone + S-Adenosyl-L-methionine <=> 2-Polyprenyl-3-methyl-6-methoxy-1,4-benzoquinone + S-Adenosyl-L-homocysteine (R08774). Catalysed by demethylmenaquinone methyltransferase / 2-methoxy-6-polyprenyl-1,4-benzoquinol methylase: ubiE.
D-Fructose 1,6-bisphosphate <=> Glycerone phosphate + D-Glyceraldehyde 3-phosphate (R01068, EC 4.1.2.13). Catalysed by fructose-bisphosphate aldolase, class I: RGR602_CH03403; fructose-bisphosphate aldolase, class II: RGR602_CH03106, RGR602_PA00071, cbbA (RGR602_PC00586), RGR602_PC01555; fructose-bisphosphate aldolase, class I: RGR602_PC00516.
D-Glyceraldehyde 3-phosphate <=> Glycerone phosphate (R01015, EC 5.3.1.1). Catalysed by triosephosphate isomerase (TIM): tpiA-1 (RGR602_CH01984).
D-Glyceraldehyde 3-phosphate <=> 3-Phospho-D-glyceroyl phosphate. D-Glyceraldehyde 3-phosphate + Orthophosphate + NAD+ <=> 3-Phospho-D-glyceroyl phosphate + NADH + H+ (R01061, EC 1.2.1.12). Catalysed by glyceraldehyde 3-phosphate dehydrogenase (phosphorylating): gap (RGR602_CH03399).
D-Glyceraldehyde 3-phosphate + D-Fructose 6-phosphate <=> D-Erythrose 4-phosphate + D-Xylulose 5-phosphate. D-Fructose 6-phosphate + D-Glyceraldehyde 3-phosphate <=> D-Erythrose 4-phosphate + D-Xylulose 5-phosphate (R01067, EC 2.2.1.1). Catalysed by transketolase: cbbT-1 (RGR602_CH03398), RGR602_PA00069, RGR602_PC00230, RGR602_PC00231, cbbT-2 (RGR602_PC01556), RGR602_PC01824, RGR602_PC01825.
D-Glyceraldehyde 3-phosphate + Sedoheptulose 7-phosphate <=> D-Xylulose 5-phosphate + D-Ribose 5-phosphate. Sedoheptulose 7-phosphate + D-Glyceraldehyde 3-phosphate <=> D-Ribose 5-phosphate + D-Xylulose 5-phosphate (R01641, EC 2.2.1.1). Catalysed by transketolase: cbbT-1, RGR602_PA00069, RGR602_PC00230, RGR602_PC00231, cbbT-2, RGR602_PC01824, RGR602_PC01825.
D-Ribose 5-phosphate <=> 5-Phospho-alpha-D-ribose 1-diphosphate. ATP + D-Ribose 5-phosphate <=> AMP + 5-Phospho-alpha-D-ribose 1-diphosphate (R01049, EC 2.7.6.1). Catalysed by ribose-phosphate pyrophosphokinase: prs (RGR602_CH02653).
D-Ribose 5-phosphate <=> D-Ribulose 5-phosphate (R01056, EC 5.3.1.6). Catalysed by ribose 5-phosphate isomerase A: rpiA (RGR602_CH02152).
D-Glyceraldehyde 3-phosphate + Sedoheptulose 7-phosphate <=> D-Erythrose 4-phosphate + D-Fructose 6-phosphate. Sedoheptulose 7-phosphate + D-Glyceraldehyde 3-phosphate <=> D-Erythrose 4-phosphate + D-Fructose 6-phosphate (R08575, EC 2.2.1.2). Catalysed by transaldolase: tal (RGR602_CH03583).
D-Fructose 6-phosphate <=> D-Fructose 1,6-bisphosphate. D-Fructose 1,6-bisphosphate + H2O <=> D-Fructose 6-phosphate + Orthophosphate (R00762, EC 3.1.3.11). Catalysed by fructose-1,6-bisphosphatase I: fbp-1 (RGR602_PA00070), fbp-2 (RGR602_PC01558).
D-Fructose 6-phosphate <=> D-Fructose 1,6-bisphosphate. Diphosphate + D-Fructose 6-phosphate <=> Orthophosphate + D-Fructose 1,6-bisphosphate (R00764, EC 2.7.1.90). Catalysed by diphosphate-dependent phosphofructokinase: RGR602_CH02511.
2-Oxoadipate <=> Glutaryl-CoA. 2-Oxoadipate + CoA + NAD+ <=> Glutaryl-CoA + CO2 + NADH + H+ (R01933, EC 1.2.1.-). Catalysed by dihydrolipoyl dehydrogenase: lpdA, RGR602_CH03803, lpdV; 2-oxoglutarate dehydrogenase E2 component (dihydrolipoamide succinyltransferase): sucB.
Glutaryl-CoA <=> Crotonoyl-CoA. Glutaryl-CoA + Electron-transferring flavoprotein <=> Crotonoyl-CoA + Reduced electron-transferring flavoprotein + CO2 (R02488, EC 1.3.8.6). Catalysed by glutaryl-CoA dehydrogenase: gcdH (RGR602_PC01014).
Indole <=> L-Tryptophan. L-Serine + Indole <=> L-Tryptophan + H2O (R00674, EC 4.2.1.20). Catalysed by tryptophan synthase alpha chain: trpA; tryptophan synthase beta chain: trpB.
L-Arginine <=> Urea + L-Ornithine. L-Arginine + H2O <=> L-Ornithine + Urea (R00551, EC 3.5.3.1). Catalysed by arginase: arcB (RGR602_CH03774).
Urea <=> Urea-1-carboxylate. ATP + Urea + HCO3- <=> ADP + Orthophosphate + Urea-1-carboxylate (R00774, EC 6.3.4.6). Catalysed by urea/guanidine carboxylase: RGR602_PC00279.
Urea-1-carboxylate <=> CO2. Urea-1-carboxylate + H2O <=> 2 CO2 + 2 Ammonia (R00005, EC 3.5.1.54). Catalysed by allophanate hydrolase: RGR602_PC00278.
Agmatine <=> Putrescine. Agmatine + H2O <=> Putrescine + Urea (R01157, EC 3.5.3.11). Catalysed by agmatinase: speB-1 (RGR602_CH01435), RGR602_PC00782.
Propanoyl-CoA <=> (S)-Methylmalonyl-CoA. ATP + Propanoyl-CoA + HCO3- <=> ADP + Orthophosphate + (S)-Methylmalonyl-CoA (R01859, EC 6.4.1.3). Catalysed by propionyl-CoA carboxylase alpha subunit: pccA (RGR602_CH02027); propionyl-CoA carboxylase beta subunit: pccB (RGR602_CH02035); acetyl-CoA/propionyl-CoA/long-chain acyl-CoA carboxylase, biotin carboxylase, biotin carboxyl carrier protein: RGR602_PC01134.
Prephenate <=> 3-(4-Hydroxyphenyl)pyruvate. Prephenate + NAD+ <=> 3-(4-Hydroxyphenyl)pyruvate + CO2 + NADH + H+ (R01728, EC 1.3.1.12). Catalysed by cyclohexadieny/prephenate dehydrogenase: tyrC.
Isocitrate <=> Oxalosuccinate. Isocitrate + NADP+ <=> Oxalosuccinate + NADPH + H+ (R01899, EC 1.1.1.42). Catalysed by isocitrate dehydrogenase: icd (RGR602_CH02108).
Oxalosuccinate <=> 2-Oxoglutarate. Oxalosuccinate <=> 2-Oxoglutarate + CO2 (R00268, EC 1.1.1.42). Catalysed by isocitrate dehydrogenase: icd.
(S)-Malate <=> Fumarate. (S)-Malate <=> Fumarate + H2O (R01082, EC 4.2.1.2). Catalysed by fumarate hydratase, class I: fumA (RGR602_CH02157); fumarate hydratase, class II: fumC (RGR602_CH02155).
D-Glucose 1-phosphate <=> alpha-D-Glucose 6-phosphate (R00959, EC 5.4.2.2). Catalysed by phosphoglucomutase: pgm (RGR602_CH03500).
alpha-D-Glucose 6-phosphate <=> beta-D-Glucose 6-phosphate (R02739, EC 5.3.1.9). Catalysed by glucose-6-phosphate isomerase: pgi (RGR602_CH00499).
beta-D-Glucose 6-phosphate <=> D-Glucono-1,5-lactone 6-phosphate. beta-D-Glucose 6-phosphate + NADP+ <=> D-Glucono-1,5-lactone 6-phosphate + NADPH + H+ (R02736, EC 1.1.1.363, 1.1.1.49). Catalysed by glucose-6-phosphate 1-dehydrogenase: zwf-1 (RGR602_CH00762), zwf-2 (RGR602_CH01112).
D-Glucono-1,5-lactone 6-phosphate <=> 6-Phospho-D-gluconate. D-Glucono-1,5-lactone 6-phosphate + H2O <=> 6-Phospho-D-gluconate (R02035, EC 3.1.1.31). Catalysed by 6-phosphogluconolactonase: pgl (RGR602_CH00761).
6-Phospho-D-gluconate <=> D-Ribulose 5-phosphate. 6-Phospho-D-gluconate + NADP+ <=> D-Ribulose 5-phosphate + CO2 + NADPH + H+ (R01528, EC 1.1.1.44). Catalysed by 6-phosphogluconate dehydrogenase: gnd (RGR602_CH02259), RGR602_CH03391.
6-Phospho-D-gluconate <=> D-Ribulose 5-phosphate. 6-Phospho-D-gluconate + NAD+ <=> D-Ribulose 5-phosphate + CO2 + NADH + H+ (R10221, EC 1.1.1.343). Catalysed by 6-phosphogluconate dehydrogenase: gnd, RGR602_CH03391.
beta-D-Glucose 6-phosphate <=> D-Glucono-1,5-lactone 6-phosphate. beta-D-Glucose 6-phosphate + NAD+ <=> D-Glucono-1,5-lactone 6-phosphate + NADH + H+ (R10907, EC 1.1.1.363). Catalysed by glucose-6-phosphate 1-dehydrogenase: zwf-1, zwf-2.
alpha-D-Glucose 6-phosphate <=> beta-D-Fructose 6-phosphate (R02740, EC 5.3.1.9). Catalysed by glucose-6-phosphate isomerase: pgi.
alpha-D-Glucose 6-phosphate <=> D-Fructose 6-phosphate (R13199, EC 5.3.1.9). Catalysed by glucose-6-phosphate isomerase: pgi.
D-Glucose 1-phosphate <=> D-Glucose 6-phosphate (R08639, EC 5.4.2.2). Catalysed by phosphoglucomutase: pgm.
D-Glucose 6-phosphate <=> D-Glucose. ATP + D-Glucose <=> ADP + D-Glucose 6-phosphate (R00299, EC 2.7.1.2). Catalysed by glucokinase: glk (RGR602_CH00193); glucokinase: RGR602_PC00505.
D-Glucono-1,5-lactone <=> D-Gluconic acid. D-Glucono-1,5-lactone + H2O <=> D-Gluconic acid (R01519, EC 3.1.1.17). Catalysed by gluconolactonase: RGR602_CH03614, RGR602_PC00533, RGR602_PC00688.
D-Gluconic acid <=> 6-Phospho-D-gluconate. ATP + D-Gluconic acid <=> ADP + 6-Phospho-D-gluconate (R01737, EC 2.7.1.12). Catalysed by gluconokinase: idnK-1 (RGR602_CH00796), idnK-2 (RGR602_PC00684).
D-Glucose <=> D-Glucono-1,5-lactone. D-Glucose + Ubiquinone <=> D-Glucono-1,5-lactone + Ubiquinol (R06620, EC 1.1.5.2). Catalysed by quinoprotein glucose dehydrogenase: gcd (RGR602_CH01145).
D-Glucose 6-phosphate <=> D-Fructose 6-phosphate (R00771, EC 5.3.1.9). Catalysed by glucose-6-phosphate isomerase: pgi.
1D-myo-Inositol 3-phosphate <=> myo-Inositol. 1D-myo-Inositol 3-phosphate + H2O <=> myo-Inositol + Orthophosphate (R01187, EC 3.1.3.25). Catalysed by myo-inositol-1(or 4)-monophosphatase: RGR602_CH00899, suhB-1 (RGR602_CH03418), RGR602_PB00264, suhB-2 (RGR602_PC01170), RGR602_PC01261, RGR602_PC01272.
myo-Inositol <=> 2,4,6/3,5-Pentahydroxycyclohexanone. myo-Inositol + NAD+ <=> 2,4,6/3,5-Pentahydroxycyclohexanone + NADH + H+ (R01183, EC 1.1.1.18). Catalysed by myo-inositol 2-dehydrogenase / D-chiro-inositol 1-dehydrogenase: idhA-1 (RGR602_CH02786), idhA-2 (RGR602_PC00305), iolG (RGR602_PC00463), idhA-3 (RGR602_PC00474).
Starch <=> D-Glucose 1-phosphate. Starch + Orthophosphate <=> Amylose + D-Glucose 1-phosphate (R02111, EC 2.4.1.1). Catalysed by glycogen phosphorylase: glgP (RGR602_CH03496).
Starch <=> Maltose + Dextrin. Starch <=> Dextrin + Maltose (R02112, EC 3.2.1.1). Catalysed by maltose alpha-D-glucosyltransferase / alpha-amylase: RGR602_PC00716, RGR602_PC01318, treS (RGR602_PC01644).
Maltodextrin <=> Maltose. Maltodextrin + H2O <=> Maltose (R11262, EC 3.2.1.1). Catalysed by maltose alpha-D-glucosyltransferase / alpha-amylase: RGR602_PC00716, RGR602_PC01318, treS.
L-Homoserine <=> O-Succinyl-L-homoserine. Succinyl-CoA + L-Homoserine <=> CoA + O-Succinyl-L-homoserine (R01777, EC 2.3.1.46). Catalysed by homoserine O-succinyltransferase/O-acetyltransferase: metA (RGR602_CH03928).
Succinate <=> Succinyl-CoA. ATP + Succinate + CoA <=> ADP + Orthophosphate + Succinyl-CoA (R00405, EC 6.2.1.5). Catalysed by succinyl-CoA synthetase alpha subunit: sucD (RGR602_CH03809); succinyl-CoA synthetase beta subunit: sucC (RGR602_CH03810).
Succinate <=> Fumarate. Quinone + Succinate <=> Hydroquinone + Fumarate (R02164, EC 1.3.5.1). Catalysed by succinate dehydrogenase flavoprotein subunit: sdhA (RGR602_CH03815); succinate dehydrogenase iron-sulfur subunit: sdhB (RGR602_CH03814); succinate dehydrogenase cytochrome b subunit: sdhC (RGR602_CH03817); succinate dehydrogenase membrane anchor subunit: sdhD (RGR602_CH03816).
L-Threonine <=> Glycine. L-Threonine <=> Glycine + Acetaldehyde (R00751, EC 4.1.2.48). Catalysed by threonine aldolase: ltaE (RGR602_CH03466).
L-Threonine <=> 2-Oxobutanoate. L-Threonine <=> 2-Oxobutanoate + Ammonia (R00996, EC 4.3.1.19). Catalysed by threonine dehydratase: RGR602_CH00350, ilvA, RGR602_CH03433, RGR602_PC01668, eutB.
Penicillin <=> Penicilloic acid. Penicillin + H2O <=> Penicilloic acid (R06363, EC 3.5.2.6). Catalysed by beta-lactamase class A: blaP (RGR602_CH01143), RGR602_PC00383.
Fe-coproporphyrin III <=> Coproporphyrin III. Fe-coproporphyrin III + 2 H+ <=> Coproporphyrin III + Fe2+ (R11329, EC 4.99.1.9). Catalysed by protoporphyrin/coproporphyrin ferrochelatase: hemH.
Aminofructose 6-phosphate <=> Iminoerythrose 4-phosphate. Aminofructose 6-phosphate + D-Ribose 5-phosphate <=> Iminoerythrose 4-phosphate + Sedoheptulose 7-phosphate (R06590, EC 2.2.1.1). Catalysed by transketolase: cbbT-1, RGR602_PA00069, RGR602_PC00230, RGR602_PC00231, cbbT-2, RGR602_PC01824, RGR602_PC01825.
AMP <=> ADP. ATP + AMP <=> 2 ADP (R00127, EC 2.7.4.3). Catalysed by adenylate kinase: adk-1 (RGR602_CH01602), adk-2 (RGR602_PA00051).
IMP <=> 1-(5'-Phosphoribosyl)-5-formamido-4-imidazolecarboxamide. IMP + H2O <=> 1-(5'-Phosphoribosyl)-5-formamido-4-imidazolecarboxamide (R01127, EC 3.5.4.10). Catalysed by phosphoribosylaminoimidazolecarboxamide formyltransferase / IMP cyclohydrolase: purH (RGR602_CH04031).
IMP <=> Xanthosine 5'-phosphate. IMP + NAD+ + H2O <=> Xanthosine 5'-phosphate + NADH + H+ (R01130, EC 1.1.1.205). Catalysed by IMP dehydrogenase: guaB (RGR602_CH00851).
Xanthosine 5'-phosphate <=> Xanthine. Xanthosine 5'-phosphate + Diphosphate <=> Xanthine + 5-Phospho-alpha-D-ribose 1-diphosphate (R02142, EC 2.4.2.22, 2.4.2.8). Catalysed by hypoxanthine phosphoribosyltransferase: hpt (RGR602_CH03722); xanthine phosphoribosyltransferase: gpt (RGR602_CH01640).
Xanthosine 5'-phosphate <=> Xanthosine. Xanthosine 5'-phosphate + H2O <=> Xanthosine + Orthophosphate (R02719, EC 3.1.3.5). Catalysed by 5'/3'-nucleotidase: surE (RGR602_CH01699); 5'-nucleotidase / UDP-sugar diphosphatase: RGR602_CH03452.
Xanthosine <=> Xanthine. Xanthosine + Orthophosphate <=> Xanthine + alpha-D-Ribose 1-phosphate (R02297, EC 2.4.2.1). Catalysed by purine-nucleoside phosphorylase: deoD (RGR602_CH00214).
Sulfate <=> Adenylyl sulfate. ATP + Sulfate <=> Diphosphate + Adenylyl sulfate (R00529, EC 2.7.7.4). Catalysed by bifunctional enzyme CysN/CysC: nodQ (RGR602_PB00224); sulfate adenylyltransferase subunit 1: cysN (RGR602_CH01053); sulfate adenylyltransferase subunit 2: cysD (RGR602_CH01054), nodP (RGR602_PB00223).
N-Acetylornithine <=> L-Ornithine. N-Acetylornithine + H2O <=> Acetate + L-Ornithine (R00669, EC 3.5.1.16). Catalysed by acetylornithine deacetylase: argE (RGR602_CH00653).
Ethanol <=> Acetaldehyde. Ethanol + NADP+ <=> Acetaldehyde + NADPH + H+ (R00746, EC 1.1.1.2). Catalysed by alcohol dehydrogenase (NADP+): adhC (RGR602_CH02414).
Ethanol <=> Acetaldehyde. Ethanol + NAD+ <=> Acetaldehyde + NADH + H+ (R00754, EC 1.1.1.1). Catalysed by alcohol dehydrogenase: RGR602_CH01117; S-(hydroxymethyl)glutathione dehydrogenase / alcohol dehydrogenase: adhI-1 (RGR602_CH02029), adhI-2 (RGR602_PC00928), adhI-3 (RGR602_PC01673), adhI-4 (RGR602_PC02294).
5-Phosphoribosylamine <=> 5-Phospho-alpha-D-ribose 1-diphosphate. 5-Phosphoribosylamine + Diphosphate + L-Glutamate <=> L-Glutamine + 5-Phospho-alpha-D-ribose 1-diphosphate + H2O (R01072, EC 2.4.2.14). Catalysed by amidophosphoribosyltransferase: purF (RGR602_CH01324).
L-Leucine <=> 4-Methyl-2-oxopentanoate. L-Leucine + 2-Oxoglutarate <=> 4-Methyl-2-oxopentanoate + L-Glutamate (R01090, EC 2.6.1.42). Catalysed by branched-chain amino acid aminotransferase: RGR602_CH01118, ilvE.
Butanoyl-CoA <=> Crotonoyl-CoA. Butanoyl-CoA + FAD <=> FADH2 + Crotonoyl-CoA (R01175, EC 1.3.8.1, 1.3.8.7). Catalysed by butyryl-CoA dehydrogenase: RGR602_PC01282; acyl-CoA dehydrogenase: RGR602_CH03918, RGR602_PB00294, RGR602_PC01928.
alpha-D-Glucose <=> beta-D-Glucose (R01602, EC 5.1.3.3). Catalysed by aldose 1-epimerase: galM (RGR602_CH03927), RGR602_PC00251.
beta-D-Glucose <=> beta-D-Glucose 6-phosphate. ATP + beta-D-Glucose <=> ADP + beta-D-Glucose 6-phosphate (R01600, EC 2.7.1.2). Catalysed by glucokinase: glk; glucokinase: RGR602_PC00505.
Apo-[acyl-carrier protein] <=> Acyl-carrier protein. CoA + Apo-[acyl-carrier protein] <=> Adenosine 3',5'-bisphosphate + Acyl-carrier protein (R01625, EC 2.7.8.7). Catalysed by holo-[acyl-carrier protein] synthase: acpS (RGR602_CH01284).
alpha-D-Glucose <=> alpha-D-Glucose 6-phosphate. ATP + alpha-D-Glucose <=> ADP + alpha-D-Glucose 6-phosphate (R01786, EC 2.7.1.2). Catalysed by glucokinase: glk; glucokinase: RGR602_PC00505.
(S)-3-Hydroxybutanoyl-CoA <=> Acetoacetyl-CoA. (S)-3-Hydroxybutanoyl-CoA + NAD+ <=> Acetoacetyl-CoA + NADH + H+ (R01975, EC 1.1.1.35). Catalysed by 3-hydroxyacyl-CoA dehydrogenase / enoyl-CoA hydratase / 3-hydroxybutyryl-CoA epimerase: fadJ (RGR602_CH00605).
N-Acetylornithine <=> N-Acetyl-L-glutamate 5-semialdehyde. N-Acetylornithine + 2-Oxoglutarate <=> N-Acetyl-L-glutamate 5-semialdehyde + L-Glutamate (R02283, EC 2.6.1.11). Catalysed by acetylornithine/N-succinyldiaminopimelate aminotransferase: argD (RGR602_CH00548).
Prunasin <=> Mandelonitrile. Prunasin + H2O <=> Mandelonitrile + D-Glucose (R02558, EC 3.2.1.21). Catalysed by beta-glucosidase: bglS; beta-glucosidase: RGR602_CH03555.
(R,R)-Butane-2,3-diol <=> (R)-Acetoin. (R,R)-Butane-2,3-diol + NAD+ <=> (R)-Acetoin + NADH + H+ (R02946, EC 1.1.1.4). Catalysed by (R,R)-butanediol dehydrogenase / meso-butanediol dehydrogenase / diacetyl reductase: RGR602_PC00488, RGR602_PC02274; meso-butanediol dehydrogenase / (S,S)-butanediol dehydrogenase / diacetyl reductase: RGR602_PC01830.
Prunasin <=> Amygdalin. Prunasin + D-Glucose <=> Amygdalin + H2O (R02985, EC 3.2.1.21). Catalysed by beta-glucosidase: bglS; beta-glucosidase: RGR602_CH03555.
(S)-3-Hydroxybutanoyl-CoA <=> Crotonoyl-CoA. (S)-3-Hydroxybutanoyl-CoA <=> Crotonoyl-CoA + H2O (R03026, EC 4.2.1.150, 4.2.1.17). Catalysed by enoyl-CoA hydratase: fadB (RGR602_CH00380); short-chain-enoyl-CoA hydratase: RGR602_CH02578; 3-hydroxyacyl-CoA dehydrogenase / enoyl-CoA hydratase / 3-hydroxybutyryl-CoA epimerase: fadJ.
(S)-2-Methylbutanoyl-CoA <=> 2-Methylbut-2-enoyl-CoA. (S)-2-Methylbutanoyl-CoA + Acceptor <=> 2-Methylbut-2-enoyl-CoA + Reduced acceptor (R03172, EC 1.3.8.1, 1.3.8.7). Catalysed by butyryl-CoA dehydrogenase: RGR602_PC01282; acyl-CoA dehydrogenase: RGR602_CH03918, RGR602_PB00294, RGR602_PC01928.
Links (S)-2-Methylbutanoyl-CoA and CoA. (S)-2-Methylbutanoyl-CoA + Enzyme N6-(dihydrolipoyl)lysine <=> CoA + [Dihydrolipoyllysine-residue (2-methylpropanoyl)transferase] S-(2-methylbutanoyl)dihydrolipoyllysine (R03174, EC 2.3.1.168). Catalysed by 2-oxoisovalerate dehydrogenase E2 component (dihydrolipoyl transacylase): bkdB (RGR602_PC01285).
(S,S)-Butane-2,3-diol <=> (S)-Acetoin. (S,S)-Butane-2,3-diol + NAD+ <=> (S)-Acetoin + NADH + H+ (R03707, EC 1.1.1.76). Catalysed by meso-butanediol dehydrogenase / (S,S)-butanediol dehydrogenase / diacetyl reductase: RGR602_PC01830; meso-butanediol dehydrogenase / (S,S)-butanediol dehydrogenase / diacetyl reductase: RGR602_PA00144.
5-Phosphoribosylamine <=> 5'-Phosphoribosylglycinamide. ATP + 5-Phosphoribosylamine + Glycine <=> ADP + Orthophosphate + 5'-Phosphoribosylglycinamide (R04144, EC 6.3.4.13). Catalysed by phosphoribosylamine---glycine ligase: purD (RGR602_CH00947).
5'-Phosphoribosylglycinamide <=> 5'-Phosphoribosyl-N-formylglycinamide. 10-Formyltetrahydrofolate + 5'-Phosphoribosylglycinamide <=> Tetrahydrofolate + 5'-Phosphoribosyl-N-formylglycinamide (R04325, EC 2.1.2.2). Catalysed by phosphoribosylglycinamide formyltransferase 1: purN (RGR602_CH01373).
5'-Phosphoribosyl-N-formylglycinamide <=> 2-(Formamido)-N1-(5'-phosphoribosyl)acetamidine. ATP + 5'-Phosphoribosyl-N-formylglycinamide + L-Glutamine + H2O <=> ADP + Orthophosphate + 2-(Formamido)-N1-(5'-phosphoribosyl)acetamidine + L-Glutamate (R04463, EC 6.3.5.3). Catalysed by phosphoribosylformylglycinamidine synthase subunit PurS: purS (RGR602_CH02084); phosphoribosylformylglycinamidine synthase subunit PurQ / glutaminase: purQ; phosphoribosylformylglycinamidine synthase subunit PurL: purL (RGR602_CH02090).
2-(Formamido)-N1-(5'-phosphoribosyl)acetamidine <=> Aminoimidazole ribotide. ATP + 2-(Formamido)-N1-(5'-phosphoribosyl)acetamidine <=> ADP + Orthophosphate + Aminoimidazole ribotide (R04208, EC 6.3.3.1). Catalysed by phosphoribosylformylglycinamidine cyclo-ligase: purM (RGR602_CH01374).
Aminoimidazole ribotide <=> 5-Carboxyamino-1-(5-phospho-D-ribosyl)imidazole. ATP + Aminoimidazole ribotide + HCO3- <=> ADP + Orthophosphate + 5-Carboxyamino-1-(5-phospho-D-ribosyl)imidazole (R07404, EC 6.3.4.18). Catalysed by 5-(carboxyamino)imidazole ribonucleotide synthase: purK (RGR602_CH03426).
5-Carboxyamino-1-(5-phospho-D-ribosyl)imidazole <=> 1-(5-Phospho-D-ribosyl)-5-amino-4-imidazolecarboxylate (R07405, EC 5.4.99.18). Catalysed by 5-(carboxyamino)imidazole ribonucleotide mutase: purE (RGR602_CH03425).
1-(5-Phospho-D-ribosyl)-5-amino-4-imidazolecarboxylate <=> 1-(5'-Phosphoribosyl)-5-amino-4-(N-succinocarboxamide)-imidazole. ATP + 1-(5-Phospho-D-ribosyl)-5-amino-4-imidazolecarboxylate + L-Aspartate <=> ADP + Orthophosphate + 1-(5'-Phosphoribosyl)-5-amino-4-(N-succinocarboxamide)-imidazole (R04591, EC 6.3.2.6). Catalysed by phosphoribosylaminoimidazole-succinocarboxamide synthase: purC-1 (RGR602_CH02083), purC-2 (RGR602_CH03260).
1-(5'-Phosphoribosyl)-5-amino-4-(N-succinocarboxamide)-imidazole <=> 1-(5'-Phosphoribosyl)-5-amino-4-imidazolecarboxamide. 1-(5'-Phosphoribosyl)-5-amino-4-(N-succinocarboxamide)-imidazole <=> Fumarate + 1-(5'-Phosphoribosyl)-5-amino-4-imidazolecarboxamide (R04559, EC 4.3.2.2). Catalysed by adenylosuccinate lyase: purB (RGR602_CH02078).
1-(5'-Phosphoribosyl)-5-amino-4-imidazolecarboxamide <=> 1-(5'-Phosphoribosyl)-5-formamido-4-imidazolecarboxamide. 10-Formyltetrahydrofolate + 1-(5'-Phosphoribosyl)-5-amino-4-imidazolecarboxamide <=> Tetrahydrofolate + 1-(5'-Phosphoribosyl)-5-formamido-4-imidazolecarboxamide (R04560, EC 2.1.2.3). Catalysed by phosphoribosylaminoimidazolecarboxamide formyltransferase / IMP cyclohydrolase: purH.
(2S,3S)-3-Hydroxy-2-methylbutanoyl-CoA <=> 2-Methylacetoacetyl-CoA. (2S,3S)-3-Hydroxy-2-methylbutanoyl-CoA + NAD+ <=> 2-Methylacetoacetyl-CoA + NADH + H+ (R04203, EC 1.1.1.35). Catalysed by 3-hydroxyacyl-CoA dehydrogenase / enoyl-CoA hydratase / 3-hydroxybutyryl-CoA epimerase: fadJ.
(2S,3S)-3-Hydroxy-2-methylbutanoyl-CoA <=> 2-Methylbut-2-enoyl-CoA. (2S,3S)-3-Hydroxy-2-methylbutanoyl-CoA <=> 2-Methylbut-2-enoyl-CoA + H2O (R04204, EC 4.2.1.17). Catalysed by enoyl-CoA hydratase: fadB; 3-hydroxyacyl-CoA dehydrogenase / enoyl-CoA hydratase / 3-hydroxybutyryl-CoA epimerase: fadJ.
2-Octaprenyl-6-methoxy-1,4-benzoquinone <=> 2-Octaprenyl-3-methyl-6-methoxy-1,4-benzoquinone. 2-Octaprenyl-6-methoxy-1,4-benzoquinone + S-Adenosyl-L-methionine <=> 2-Octaprenyl-3-methyl-6-methoxy-1,4-benzoquinone + S-Adenosyl-L-homocysteine (R04990). Catalysed by demethylmenaquinone methyltransferase / 2-methoxy-6-polyprenyl-1,4-benzoquinol methylase: ubiE.
2-Octaprenyl-3-methyl-5-hydroxy-6-methoxy-1,4-benzoquinone <=> Ubiquinone-8. 2-Octaprenyl-3-methyl-5-hydroxy-6-methoxy-1,4-benzoquinone + S-Adenosyl-L-methionine <=> Ubiquinone-8 + S-Adenosyl-L-homocysteine (R05614, EC 2.1.1.64). Catalysed by 2-polyprenyl-6-hydroxyphenyl methylase / 3-demethylubiquinone-9 3-methyltransferase: ubiG.
dTDP-6-deoxy-beta-L-talose <=> dTDP-L-rhamnose (R10279, EC 5.1.3.25). Catalysed by dTDP-L-rhamnose 4-epimerase: RGR602_CH03300.
meso-2,3-Butanediol <=> (S)-Acetoin. meso-2,3-Butanediol + NAD+ <=> (S)-Acetoin + NADH + H+ (R10504, EC 1.1.1.-). Catalysed by (R,R)-butanediol dehydrogenase / meso-butanediol dehydrogenase / diacetyl reductase: RGR602_PC00488, RGR602_PC02274.
meso-2,3-Butanediol <=> (R)-Acetoin. meso-2,3-Butanediol + NAD+ <=> (R)-Acetoin + NADH + H+ (R10505, EC 1.1.1.-). Catalysed by meso-butanediol dehydrogenase / (S,S)-butanediol dehydrogenase / diacetyl reductase: RGR602_PC01830; meso-butanediol dehydrogenase / (S,S)-butanediol dehydrogenase / diacetyl reductase: RGR602_PA00144.
Very-long-chain acyl-CoA <=> Very-long-chain alpha-carboxyacyl-CoA. ATP + Very-long-chain acyl-CoA + HCO3- <=> ADP + Orthophosphate + Very-long-chain alpha-carboxyacyl-CoA (R13256, EC 6.4.1.-). Catalysed by acetyl-CoA/propionyl-CoA/long-chain acyl-CoA carboxylase, biotin carboxylase, biotin carboxyl carrier protein: RGR602_PC01134.
UDP-glucose <=> D-Glucose 1-phosphate. UTP + D-Glucose 1-phosphate <=> Diphosphate + UDP-glucose (R00289, EC 2.7.7.9). Catalysed by UTP--glucose-1-phosphate uridylyltransferase: exoN (RGR602_CH03458).
D-Fructose <=> D-Fructose 6-phosphate. ATP + D-Fructose <=> ADP + D-Fructose 6-phosphate (R00760, EC 2.7.1.4). Catalysed by fructokinase: frk (RGR602_CH00496).
Sucrose <=> D-Fructose. Sucrose + H2O <=> D-Fructose + D-Glucose (R00801, EC 3.2.1.20, 3.2.1.26). Catalysed by alpha-glucosidase: aglA (RGR602_CH00757), RGR602_CH02725; beta-fructofuranosidase: RGR602_PC00034.
UDP-glucose <=> alpha,alpha'-Trehalose 6-phosphate. UDP-glucose + alpha-D-Glucose 6-phosphate <=> UDP + alpha,alpha'-Trehalose 6-phosphate (R02737, EC 2.4.1.15). Catalysed by trehalose 6-phosphate synthase: otsA (RGR602_CH00357).
alpha,alpha'-Trehalose 6-phosphate <=> alpha,alpha-Trehalose. alpha,alpha'-Trehalose 6-phosphate + H2O <=> alpha,alpha-Trehalose + Orthophosphate (R02778, EC 3.1.3.12). Catalysed by trehalose 6-phosphate phosphatase: otsB (RGR602_CH00358).
Links UDP-glucose and UDP-6-sulfoquinovose. UDP-glucose + Sulfite <=> UDP-6-sulfoquinovose + H2O (R05775, EC 3.13.1.1). Catalysed by UDP-sulfoquinovose synthase: RGR602_CH03370.
(S)-3-Methyl-2-oxopentanoic acid + Enzyme N6-(lipoyl)lysine <=> [Dihydrolipoyllysine-residue (2-methylpropanoyl)transferase] S-(2-methylbutanoyl)dihydrolipoyllysine + CO2 (R04225, EC 1.2.4.4). Catalysed by 2-oxoisovalerate dehydrogenase E1 component subunit alpha: bkdA1 (RGR602_PC01283); 2-oxoisovalerate dehydrogenase E1 component subunit beta: bkdA2 (RGR602_PC01284).
Prephytoene diphosphate <=> all-trans-Phytoene + Diphosphate (R07270, EC 2.5.1.32). Catalysed by 15-cis-phytoene synthase: RGR602_CH01706.
Enzyme N6-(dihydrolipoyl)lysine + NAD+ <=> Enzyme N6-(lipoyl)lysine + NADH + H+ (R07618, EC 1.8.1.4). Catalysed by dihydrolipoyl dehydrogenase: lpdA, RGR602_CH03803, lpdV.

Other genes on the map
hss (RGR602_CH03450): homospermidine synthase [K00808; EC 2.5.1.44]
ppdK (RGR602_CH01042): pyruvate phosphate dikinase [K01006; EC 2.7.9.1]
plsX (RGR602_CH01409): phosphate acyltransferase [K03621; EC 2.3.1.274]
RGR602_PC00329: nitrilase/cyanide hydratase protein [K12251; EC 3.5.1.53]
RGR602_PC02115: SCP2 sterol-binding domain-containing protein [K24843]

Modules complete in this genome
Valine/isoleucine biosynthesis, pyruvate => valine / 2-oxobutanoate => isoleucine (M00019)
Cysteine biosynthesis, serine => cysteine (M00021)
Shikimate pathway, phosphoenolpyruvate + erythrose-4P => chorismate (M00022)
Tryptophan biosynthesis, chorismate => tryptophan (M00023)
Histidine biosynthesis, PRPP => histidine (M00026)
Glyoxylate cycle (M00012)
Pantothenate biosynthesis, valine/L-aspartate => pantothenate (M00119)
Threonine biosynthesis, aspartate => homoserine => threonine (M00018)
Trehalose biosynthesis, D-glucose-1P => trehalose (M00565)
Leucine biosynthesis, 2-oxoisovalerate => 2-oxoisocaproate (M00432)
dTDP-L-Rha biosynthesis, Glc-1P => dTDP-L-Rha (M00793)

Related pathways
Glycolysis / Gluconeogenesis; Citrate cycle (TCA cycle); Pentose phosphate pathway; Ascorbate and aldarate metabolism; Ubiquinone and other terpenoid-quinone biosynthesis; Arginine biosynthesis; Purine metabolism; Alanine, aspartate and glutamate metabolism; Glycine, serine and threonine metabolism; Monobactam biosynthesis; Cysteine and methionine metabolism; Valine, leucine and isoleucine degradation; Valine, leucine and isoleucine biosynthesis; Lysine biosynthesis; Carbapenem biosynthesis; Histidine metabolism; Tryptophan metabolism; Phenylalanine, tyrosine and tryptophan biosynthesis; Novobiocin biosynthesis; Phosphonate and phosphinate metabolism; Cyanoamino acid metabolism; Starch and sucrose metabolism; Streptomycin biosynthesis; Polyketide sugar unit biosynthesis; Acarbose and validamycin biosynthesis; Glycerophospholipid metabolism; Glyoxylate and dicarboxylate metabolism; Butanoate metabolism; Riboflavin metabolism; Pantothenate and CoA biosynthesis; Porphyrin metabolism; Terpenoid backbone biosynthesis; Carotenoid biosynthesis; Biosynthesis of various plant secondary metabolites
